One subsystem of SRR9222338.asm1 (Gibbons-Lab/2021_microbiome_course_data), a genome-scale metabolic model of an organism or community that the file does not name: 127 reactions and 71 genes.
The model file names no subsystems; reactions are grouped by the subsystem or pathway that their identifiers have in BiGG, VMH, KEGG or MetaCyc, so a group may be only a fragment of its pathway.

- 2',3'-Cyclic UMP + H2O → 3 UMP + H+ in the periplasm. 2',3'-cyclic-nucleotide phosphodiesterase (UMP) (periplasm) (EC 3.1.4.16), encoded by k79_1354_1.
- 3 UMP + H2O → Phosphate + Uridine in the periplasm. 3'-nucleotidase (UMP) (periplasm) (EC 3.1.3.6), encoded by k79_1354_1.
- 2',3'-Cyclic CMP + H2O → 3 CMP + H+ in the periplasm. 2',3'-cyclic-nucleotide phosphodiesterase (CMP) (periplasm) (EC 3.1.4.16), encoded by k79_1354_1.
- 3 CMP + H2O → Cytidine + Phosphate in the periplasm. 3'-nucleotidase (CMP) (periplasm) (EC 3.1.3.6), encoded by k79_1354_1.
- 2',3'-Cyclic AMP + H2O → 3 AMP + H+ in the periplasm. 2',3'-cyclic-nucleotide phosphodiesterase (AMP) (periplasm) (EC 3.1.4.16), encoded by k79_1354_1.
- 3 AMP + H2O → Adenosine + Phosphate in the periplasm. 3'-nucleotidase (AMP) (periplasm) (EC 3.1.3.6), encoded by k79_1354_1.
- 2',3'-Cyclic GMP + H2O → Guanosine 3 phosphate + H+ in the periplasm. 2',3'-cyclic-nucleotide phosphodiesterase (GMP) (periplasm) (EC 3.1.4.16), encoded by k79_1354_1.
- Guanosine 3 phosphate + H2O → Guanosine + Phosphate in the periplasm. 3'-nucleotidase (GMP) (periplasm) (EC 3.1.3.6), encoded by k79_1354_1.
- AMP + ATP ⇌ 2 ADP in the cytosol. Adenylate kinase (EC 2.7.4.3), encoded by k79_158_7 or k79_2754_2 or k79_3349_5.
- AMP + GTP ⇌ ADP + GDP in the cytosol. Adentylate kinase (GTP) (EC 2.7.4.10, 2.7.4.4), encoded by k79_2754_2 or k79_93_95.
- ADPribose + H2O → AMP + 2 H+ + Alpha-D-Ribose 5-phosphate in the cytosol. ADPribose diphosphatase (EC 3.6.1.13), encoded by k79_1242_12 or k79_2470_2.
- AMP + H2O → Adenine + Alpha-D-Ribose 5-phosphate in the cytosol. AMP nucleosidase (EC 3.2.2.4), encoded by k79_86_8.
- Adenine + H2O + H+ → Hypoxanthine + Ammonium in the cytosol. Adenine deaminase (EC 3.5.4.2), encoded by k79_3200_2.
- H2O + Hypoxanthine + NAD+ → H+ + NADH + Xanthine in the cytosol. Hypoxanthine dehydrogenase (EC 1.17.1.4), encoded by k79_1075_3 or k79_1991_1 or k79_3365_2 or k79_3845_22 or (k79_1075_1 and k79_1075_3) or (k79_1075_2 and k79_1075_3) or (k79_1075_3 and k79_1991_1) or (k79_1075_3 and k79_3365_2) or (k79_1075_2 and k79_1075_3 and k79_1991_1).
- Phosphate + Xanthosine ⇌ Alpha-D-Ribose 1-phosphate + Xanthine in the cytosol. Purine-nucleoside phosphorylase (Xanthosine) (EC 2.4.2.-, 2.4.2.1), encoded by k79_1615_61 or k79_606_44.
- Adenosine + Phosphate ⇌ Adenine + Alpha-D-Ribose 1-phosphate in the cytosol. Purine-nucleoside phosphorylase (Adenosine) (EC 2.4.2.1), encoded by k79_1615_61 or k79_606_44.
- Adenine + 5-Phospho-alpha-D-ribose 1-diphosphate → AMP + Diphosphate in the cytosol. Adenine phosphoribosyltransferase (EC 2.4.2.7, 2.4.2.8), encoded by k79_3358_18.
- Deoxyadenosine + Phosphate ⇌ 2-Deoxy-D-ribose 1-phosphate + Adenine in the cytosol. Purine-nucleoside phosphorylase (Deoxyadenosine) (EC 2.4.2.1), encoded by k79_1615_61 or k79_606_44.
- Deoxyuridine + Phosphate ⇌ 2-Deoxy-D-ribose 1-phosphate + Uracil in the cytosol. Deoxyuridine phosphorylase (EC 2.4.2.1, 2.4.2.2, 2.4.2.3, 2.4.2.4), encoded by k79_1615_61 or k79_2245_1.
- Deoxyguanosine + Phosphate ⇌ 2-Deoxy-D-ribose 1-phosphate + Guanine in the cytosol. Purine-nucleoside phosphorylase (Deoxyguanosine) (EC 2.4.2.1, 2.4.2.4), encoded by k79_1615_61 or k79_606_44.
- Deoxyinosine + Phosphate ⇌ 2-Deoxy-D-ribose 1-phosphate + Hypoxanthine in the cytosol. Purine-nucleoside phosphorylase (Deoxyinosine) (EC 2.4.2.1, 2.4.2.4), encoded by k79_1615_61 or k79_606_44.
- Phosphate + Thymidine ⇌ 2-Deoxy-D-ribose 1-phosphate + Thymine in the cytosol. Thymidine phosphorylase (EC 2.4.2.2, 2.4.2.4), encoded by k79_1615_61.
- Hypoxanthine + 5-Phospho-alpha-D-ribose 1-diphosphate → IMP + Diphosphate in the cytosol. Hypoxanthine phosphoribosyltransferase (Hypoxanthine) (EC 2.4.2.8), encoded by k79_3358_2.
- H2O + IMP → Inosine + Phosphate in the cytosol. 5'-nucleotidase (IMP) (EC 3.1.3.5, 3.1.3.99), encoded by k79_610_17.
- Inosine + Phosphate ⇌ Hypoxanthine + Alpha-D-Ribose 1-phosphate in the cytosol. Purine-nucleoside phosphorylase (Inosine) (EC 2.4.2.1, 2.4.2.15), encoded by k79_1615_61 or k79_606_44.
- Guanosine + Phosphate ⇌ Guanine + Alpha-D-Ribose 1-phosphate in the cytosol. Purine-nucleoside phosphorylase (Guanosine) (EC 2.4.2.1, 2.4.2.15), encoded by k79_1615_61 or k79_606_44.
- Guanine + H2O + H+ → Ammonium + Xanthine in the cytosol. Guanine deaminase (EC 3.5.4.3), encoded by k79_111_177 or k79_93_88.
- H2O + NAD+ + Xanthine → H+ + NADH + Urate in the cytosol. Xanthine dehydrogenase (EC 1.17.1.4), encoded by k79_1075_3 or k79_3845_22 or (k79_1075_2 and k79_1075_3) or (k79_1075_3 and k79_1991_1) or (k79_1075_3 and k79_3365_2) or (k79_1075_2 and k79_1075_3 and k79_1991_1).
- 5-Phospho-alpha-D-ribose 1-diphosphate + Xanthine → Diphosphate + Xanthosine 5'-phosphate in the cytosol. Xanthine phosphoribosyltransferase (EC 2.4.2.22, 2.4.2.8), encoded by k79_2040_8 or k79_3358_2.
- H2O + Xanthosine 5'-phosphate → Phosphate + Xanthosine in the cytosol. 5'-nucleotidase (XMP) (EC 3.1.3.5), encoded by k79_610_17.
- Guanine + 5-Phospho-alpha-D-ribose 1-diphosphate → GMP + Diphosphate in the cytosol. Guanine phosphoribosyltransferase (EC 2.4.2.22, 2.4.2.7, 2.4.2.8), encoded by k79_3358_2.
- ATP + GMP ⇌ ADP + GDP in the cytosol. Guanylate kinase (GMP:ATP) (EC 2.7.4.8), encoded by k79_93_95.
- GMP + H2O → Guanosine + Phosphate in the cytosol. 5'-nucleotidase (GMP) (EC 3.1.3.5), encoded by k79_610_17.
- Phosphate + Uridine ⇌ Alpha-D-Ribose 1-phosphate + Uracil in the cytosol. Pyrimidine-nucleoside phosphorylase (uracil) (EC 2.4.2.2, 2.4.2.3), encoded by k79_2245_1.
- 5,6-dihydrouracil + NAD+ ⇌ H+ + NADH + Uracil in the cytosol. Dihydrouracil dehydrogenase (NAD) (EC 1.3.1.1), encoded by k79_1403_53 or k79_3860_28 or (k79_1403_53 and k79_3860_28).
- 5-Phospho-alpha-D-ribose 1-diphosphate + Uracil → Diphosphate + UMP in the cytosol. Uracil phosphoribosyltransferase (EC 2.4.2.9), encoded by k79_111_184.
- H2O + UMP → Phosphate + Uridine in the cytosol. 5'-nucleotidase (UMP) (EC 3.1.3.5), encoded by k79_4176_2 or k79_610_17.
- ATP + Uridine → ADP + H+ + UMP in the cytosol. Uridine kinase  ATPUridine (EC 2.7.1.213, 2.7.1.48), encoded by k79_111_207 or k79_1752_60.
- ATP + UMP ⇌ ADP + UDP in the cytosol. UMP kinase (EC 2.7.4.14, 2.7.4.22, 2.7.4.4), encoded by k79_3200_13 or k79_671_24.
- GTP + Uridine → GDP + H+ + UMP in the cytosol. Uridine kinase (GTP:Uridine) (EC 2.7.1.48), encoded by k79_111_207 or k79_1752_60.
- 2 ATP + H+ → P1,P4-Bis(5'-adenosyl) tetraphosphate + Diphosphate in the cytosol. Ap4A synthetase (EC 2.7.7), encoded by k79_2109_77.
- P1,P4-Bis(5'-adenosyl) tetraphosphate + H2O → 2 ADP + 2 H+ in the cytosol. Ap4A hydrolase (EC 3.6.1.41), no gene assigned.
- ATP + H2O + H+ → ITP + Ammonium in the cytosol. ATP amine hydrolysis (spontaneous) (EC 3.5.4.17, 3.5.4.18), spontaneous (no gene).
- AMP + ITP ⇌ ADP + IDP in the cytosol. Adentylate kinase (ITP), encoded by k79_2754_2.
- H2O + ITP → H+ + IDP + Phosphate in the cytosol. Nucleoside-triphosphatase (ITP) (EC 3.6.1.5), encoded by k79_2997_10.
- H2O + ITP → H+ + IMP + Diphosphate in the cytosol. Nucleoside triphosphate pyrophosphorylase (itp) (EC 3.6.1.-, 3.6.1.8, 3.6.1.9), encoded by k79_3845_24.
- Cytosine + H2O + H+ → Ammonium + Uracil in the cytosol. Cytosine deaminase (EC 3.5.4.1), encoded by k79_129_18.
- ATP + CMP ⇌ ADP + CDP in the cytosol. Cytidylate kinase (CMP) (EC 2.7.4.14, 2.7.4.25), encoded by k79_3200_13.
- ATP + CDP ⇌ ADP + CTP in the cytosol. Nucleoside-diphosphate kinase (ATP:CDP) (EC 2.7.4.6), encoded by k79_2754_2.
- CTP + H2O → CDP + H+ + Phosphate in the cytosol. Nucleoside-triphosphatase (CTP) (EC 3.6.1.15, 3.6.1.5), encoded by k79_2997_10 or k79_2997_9.
- CDP + H+ + Phosphoenolpyruvate → CTP + Pyruvate in the cytosol. Pyruvate kinase(4) (EC 2.7.1.40), encoded by k79_3370_1.
- CTP + H2O → CMP + H+ + Diphosphate in the cytosol. Nucleoside triphosphate pyrophosphorylase (ctp) (EC 3.6.1.65, 3.6.1.8, 3.6.1.9), encoded by k79_3845_24.
- CTP + Reduced thioredoxin → DCTP + H2O + Oxidized thioredoxin in the cytosol. Ribonucleoside triphosphate reductase  CTP (EC 1.17.4.2), encoded by k79_4324_69 or k79_93_109 or (k79_93_109 and k79_93_110).
- DCTP + H2O + H+ → DUTP + Ammonium in the cytosol. DCTP deaminase (EC 3.5.4.13), encoded by k79_1418_9 or k79_3067_2.
- DUTP + H2O → DUMP + H+ + Diphosphate in the cytosol. DUTP diphosphatase (EC 3.6.1.-, 3.6.1.23, 3.6.1.9), encoded by k79_3200_10 or k79_3845_24 or k79_77_2.
- DUMP + H2O → Deoxyuridine + Phosphate in the cytosol. 5'-nucleotidase (dUMP) (EC 3.1.3.5, 3.1.3.89), encoded by k79_4176_2 or k79_610_17.
- ATP + Deoxyuridine → ADP + DUMP + H+ in the cytosol. Deoxyuridine kinase (ATP:Deoxyuridine) (EC 2.7.1.145, 2.7.1.21), encoded by k79_94_40.
- DUMP + 5,10-Methylenetetrahydrofolate → 7,8-Dihydrofolate + DTMP in the cytosol. Thymidylate synthase (EC 2.1.1.45), encoded by k79_3506_11.
- ATP + DTMP ⇌ ADP + DTDP in the cytosol. DTMP kinase (EC 2.7.4.12, 2.7.4.13, 2.7.4.9), no gene assigned.
- ATP + DTDP ⇌ ADP + DTTP in the cytosol. Nucleoside-diphosphate kinase (ATP:dTDP) (EC 2.7.4.6), encoded by k79_2754_2.
- DTTP + H2O → DTMP + H+ + Diphosphate in the cytosol. Nucleoside triphosphate pyrophosphorylase (dttp) (EC 3.6.1.19, 3.6.1.9), encoded by k79_1403_75 or k79_1609_16 or k79_3845_24.
- DTMP + H2O → Phosphate + Thymidine in the cytosol. 5'-nucleotidase (dTMP) (EC 3.1.3.35, 3.1.3.5, 3.1.3.89), encoded by k79_4176_2 or k79_610_17.
- ATP + Thymidine → ADP + DTMP + H+ in the cytosol. Thymidine kinase (ATP:thymidine) (EC 2.7.1.145, 2.7.1.21), encoded by k79_94_40.
- ATP + DUMP ⇌ ADP + DUDP in the cytosol. Uridylate kinase (dUMP) (EC 2.7.4.13, 2.7.4.4, 2.7.4.9), encoded by k79_2781_3 or k79_671_24.
- ATP + DUDP ⇌ ADP + DUTP in the cytosol. Nucleoside-diphosphate kinase (ATP:dUDP) (EC 2.7.4.6), encoded by k79_2754_2.
- ATP + DCDP ⇌ ADP + DCTP in the cytosol. Nucleoside-diphosphate kinase (ATP:dCDP) (EC 2.7.4.6), encoded by k79_2754_2.
- DCTP + H2O → DCMP + H+ + Diphosphate in the cytosol. Nucleoside triphosphate pyrophosphorylase (dctp) (EC 3.6.1.12, 3.6.1.65, 3.6.1.9), encoded by k79_1609_16 or k79_3845_24.
- DCMP + H2O → Deoxycytidine + Phosphate in the cytosol. 5'-nucleotidase (dCMP) (EC 3.1.3.5, 3.1.3.89), encoded by k79_610_17.
- Deoxycytidine + H2O + H+ → Deoxyuridine + Ammonium in the cytosol. Deoxycytidine deaminase (EC 3.5.4.5), encoded by k79_1887_2 or k79_3067_2.
- CTP + Flavodoxin (reduced) - obsolete → DCTP + Flavodoxin (oxidized) - obsolete + H2O in the cytosol. Ribonucleoside-triphosphate reductase (CTP) (flavodoxin), encoded by k79_93_109 or (k79_2869_16 and k79_93_109) or (k79_93_109 and k79_93_110) or (k79_2869_16 and k79_93_109 and k79_93_110).
- CDP + Reduced thioredoxin → DCDP + H2O + Oxidized thioredoxin in the cytosol. Ribonucleoside-diphosphate reductase (CDP) (EC 1.17.4.1), encoded by k79_111_81 or k79_1752_45 or k79_2869_46 or k79_4324_69 or k79_93_109 or (k79_4324_69 and k79_93_109).
- 2 GTP → Cyclic diguanosine monophosphate + 2 Diphosphate in the cytosol. Diguanylate cyclase, encoded by k79_129_4 or k79_1829_1 or k79_2132_3 or k79_3057_1 or k79_3988_3.
- GTP + 2 H2O → GMP + 2 H+ + 2 Phosphate in the cytosol. GTP diphosphohydrolase (EC 3.6.1.5), encoded by k79_4426_15.
- GTP + H2O + H+ → Ammonium + XTP in the cytosol. GTP amine hydrolysis (spontaneous), spontaneous (no gene).
- H2O + XTP → H+ + Diphosphate + Xanthosine 5'-phosphate in the cytosol. Nucleoside triphosphate pyrophosphorylase (xtp) (EC 3.6.1.-, 3.6.1.66), encoded by k79_2997_9 or k79_3845_24.
- 5-Phosphoguanylyl(3->5)guanosine + H2O → 2 GMP + H+ in the cytosol. Linear diguanylate phosphodiesterase, no gene assigned.
- ATP + GDP ⇌ ADP + GTP in the cytosol. Nucleoside-diphosphate kinase (ATP:GDP) (EC 2.7.4.6), encoded by k79_2754_2.
- ATP + UDP ⇌ ADP + UTP in the cytosol. Nucleoside-diphosphate kinase (ATP:UDP) (EC 2.7.4.6), encoded by k79_2754_2.
- H2O + UTP → H+ + Diphosphate + UMP in the cytosol. Nucleoside triphosphate pyrophosphorylase (utp) (EC 3.6.1.8, 3.6.1.9), encoded by k79_1403_75 or k79_3845_24.
- Reduced thioredoxin + UTP → DUTP + H2O + Oxidized thioredoxin in the cytosol. Ribonucleoside triphosphate reductase  UTP (EC 1.17.4.2), encoded by k79_4324_69 or k79_93_109 or (k79_93_109 and k79_93_110).
- Flavodoxin (reduced) - obsolete + UTP → DUTP + Flavodoxin (oxidized) - obsolete + H2O in the cytosol. Ribonucleoside-triphosphate reductase (UTP) (flavodoxin), encoded by k79_93_109 or (k79_2869_16 and k79_93_109) or (k79_93_109 and k79_93_110) or (k79_2869_16 and k79_93_109 and k79_93_110).
- ATP + H+ + Nicotinate D-ribonucleotide ⇌ Deamino-NAD+ + Diphosphate in the cytosol. Nicotinate-nucleotide adenylyltransferase (EC 2.7.7.1, 2.7.7.18), encoded by k79_93_99.
- H2O + Xanthosine 5'-phosphate → Phosphate + Xanthosine in the periplasm. 5'-nucleotidase (XMP) (EC 3.1.3.5), encoded by k79_610_17.
- H2O + IMP → Inosine + Phosphate in the periplasm. 5'-nucleotidase (IMP) (EC 3.1.3.5, 3.1.3.99), encoded by k79_610_17.
- DIMP C10H12N4O7P + H2O → Deoxyinosine + Phosphate in the periplasm. 5'-nucleotidase (dIMP) (periplasm), encoded by k79_610_17.
- DUMP + H2O → Deoxyuridine + Phosphate in the periplasm. 5'-nucleotidase (dUMP) (EC 3.1.3.5, 3.1.3.89), encoded by k79_610_17.
- H2O + UMP → Phosphate + Uridine in the periplasm. 5'-nucleotidase (UMP) (EC 3.1.3.5), encoded by k79_610_17.
- DCMP + H2O → Deoxycytidine + Phosphate in the periplasm. 5'-nucleotidase (dCMP) (EC 3.1.3.5, 3.1.3.89), encoded by k79_610_17.
- CMP + H2O → Cytidine + Phosphate in the cytosol. 5'-nucleotidase (CMP) (EC 3.1.3.5, 3.1.3.91), encoded by k79_610_17.
- Cytidine + H2O + H+ → Ammonium + Uridine in the cytosol. Cytidine deaminase (EC 3.5.4.5), encoded by k79_1887_2.
- ATP + Cytidine → ADP + CMP + H+ in the cytosol. ATP:cytidine 5'-phosphotransferase (EC 2.7.1.213, 2.7.1.48), encoded by k79_111_207 or k79_1752_60.
- Cytidine + GTP → CMP + GDP + H+ in the cytosol. Cytidine kinase (GTP) (EC 2.7.1.213, 2.7.1.48), encoded by k79_111_207 or k79_1752_60.
- CMP + H2O → Cytidine + Phosphate in the periplasm. 5'-nucleotidase (CMP) (EC 3.1.3.5, 3.1.3.91), encoded by k79_610_17.
- DTMP + H2O → Phosphate + Thymidine in the periplasm. 5'-nucleotidase (dTMP) (EC 3.1.3.35, 3.1.3.5, 3.1.3.89), encoded by k79_610_17.
- DAMP + H2O → Deoxyadenosine + Phosphate in the periplasm. 5'-nucleotidase (dAMP) (EC 3.1.3.5, 3.1.3.89), encoded by k79_610_17.
- AMP + H2O → Adenosine + Phosphate in the cytosol. 5'-nucleotidase (AMP) (EC 3.1.3.5), encoded by k79_610_17.
- Adenosine + H2O + H+ → Inosine + Ammonium in the cytosol. Adenosine deaminase (EC 3.5.4.4), encoded by k79_129_18 or k79_93_88.
- Adenosine + ATP → ADP + AMP + H+ in the cytosol. Adenosine kinase (EC 2.7.1.20, 2.7.1.74), encoded by k79_2754_2.
- AMP + H2O → Adenosine + Phosphate in the periplasm. 5'-nucleotidase (AMP) (EC 3.1.3.5), encoded by k79_610_17.
- DGMP + H2O → Deoxyguanosine + Phosphate in the periplasm. 5'-nucleotidase (dGMP) (EC 3.1.3.5, 3.1.3.89), encoded by k79_610_17.
- GMP + H2O → Guanosine + Phosphate in the periplasm. 5'-nucleotidase (GMP) (EC 3.1.3.5), encoded by k79_610_17.
- GTP + H2O → GDP + H+ + Phosphate in the cytosol. Nucleoside-triphosphatase (GTP) (EC 3.6.1.15, 3.6.1.5, 3.6.5.1, 3.6.5.2, 3.6.5.3, 3.6.5.4, 3.6.5.5, 3.6.5.6), encoded by k79_129_48 or k79_1498_2 or k79_1596_20 or k79_2997_10 or k79_2997_9 or k79_3959_46 or k79_86_2 or (k79_3959_46 and k79_4277_1 and k79_606_12).
- GTP + H2O → GMP + H+ + Diphosphate in the cytosol. Nucleoside triphosphate pyrophosphorylase (gtp) (EC 3.6.1.-, 3.6.1.8, 3.6.1.9), encoded by k79_3845_24.
- ATP + H2O → AMP + H+ + Diphosphate in the cytosol. Nucleoside triphosphate pyrophosphorylase (atp) (EC 3.6.1.8, 3.6.1.9), encoded by k79_3845_24.
- GTP + H2O → Guanosine + Inorganic triphosphate in the cytosol. Nucleoside triphosphate tripolyhydrolase, encoded by k79_1752_47.
- H+ + Phosphoenolpyruvate + UDP → Pyruvate + UTP in the cytosol. Pyruvate kinase(2) (EC 2.7.1.40), encoded by k79_3370_1 or k79_4261_50.
- GDP + H+ + Phosphoenolpyruvate → GTP + Pyruvate in the cytosol. Pyruvate kinase(3) (EC 2.7.1.40), encoded by k79_3370_1.
- ADP + Reduced thioredoxin → DADP + H2O + Oxidized thioredoxin in the cytosol. Ribonucleoside-diphosphate reductase (ADP) (EC 1.17.4.1), encoded by k79_111_81 or k79_1752_45 or k79_2869_46 or k79_4324_69 or k79_93_109 or (k79_4324_69 and k79_93_109).
- ATP + DAMP ⇌ ADP + DADP in the cytosol. Deoxyadenylate kinase (EC 2.7.4.11, 2.7.4.13, 2.7.4.3), encoded by k79_158_7 or k79_2754_2 or k79_3349_5.
- ATP + DADP ⇌ ADP + DATP in the cytosol. Nucleoside-diphosphate kinase (ATP:dADP) (EC 2.7.4.6), encoded by k79_2754_2.
- DATP + H2O + H+ → DITP(4-) + Ammonium in the cytosol. DATP amine hydrolysis (spontaneous), spontaneous (no gene).
- DITP(4-) + H2O → DIMP C10H12N4O7P + H+ + Diphosphate in the cytosol. Nucleoside triphosphate pyrophosphorylase (ditp) (EC 3.6.1.-, 3.6.1.66), encoded by k79_2997_9 or k79_3845_24.
- DIMP C10H12N4O7P + H2O → Deoxyinosine + Phosphate in the cytosol. 5'-nucleotidase (dIMP), no gene assigned.
- DATP + H2O → DAMP + H+ + Diphosphate in the cytosol. Nucleoside triphosphate pyrophosphorylase (datp) (EC 3.6.1.19, 3.6.1.9), encoded by k79_1609_16 or k79_3845_24.
- DAMP + H2O → Deoxyadenosine + Phosphate in the cytosol. 5'-nucleotidase (dAMP) (EC 3.1.3.5, 3.1.3.89), encoded by k79_610_17.
- Deoxyadenosine + H2O + H+ → Deoxyinosine + Ammonium in the cytosol. Deoxyadenosine deaminase (EC 3.5.4.4), encoded by k79_129_18.
- GDP + Reduced thioredoxin → DGDP + H2O + Oxidized thioredoxin in the cytosol. Ribonucleoside-diphosphate reductase (GDP) (EC 1.17.4.1), encoded by k79_111_81 or k79_1752_45 or k79_2869_46 or k79_4324_69 or k79_93_109 or (k79_4324_69 and k79_93_109).
- ATP + DGMP ⇌ ADP + DGDP in the cytosol. Deoxyguanylate kinase (dGMP:ATP) (EC 2.7.4.12, 2.7.4.13, 2.7.4.8), encoded by k79_93_95.
- ATP + DGDP ⇌ ADP + DGTP in the cytosol. Nucleoside-diphosphate kinase (ATP:dGDP) (EC 2.7.4.6), encoded by k79_2754_2.
- DGTP + H2O → DGMP + H+ + Diphosphate in the cytosol. Nucleoside triphosphate pyrophosphorylase (dgtp) (EC 3.6.1.-, 3.6.1.19, 3.6.1.9), encoded by k79_3845_24.
- DGMP + H2O → Deoxyguanosine + Phosphate in the cytosol. 5'-nucleotidase (dGMP) (EC 3.1.3.5, 3.1.3.89), encoded by k79_610_17.
- DGTP + H2O → Deoxyguanosine + Inorganic triphosphate in the cytosol. Nucleoside triphosphate tripolyhydrolase (EC 3.1.5.1), encoded by k79_1752_47.
- Reduced thioredoxin + UDP → DUDP + H2O + Oxidized thioredoxin in the cytosol. Ribonucleoside-diphosphate reductase (UDP) (EC 1.17.4.1), encoded by k79_111_81 or k79_1752_45 or k79_2869_46 or k79_4324_69 or k79_93_109 or (k79_4324_69 and k79_93_109).
- ATP + Reduced thioredoxin → DATP + H2O + Oxidized thioredoxin in the cytosol. Ribonucleoside triphosphate reductase  ATP (EC 1.17.4.2), encoded by k79_4324_69 or k79_93_109 or (k79_93_109 and k79_93_110).
- ATP + Flavodoxin (reduced) - obsolete → DATP + Flavodoxin (oxidized) - obsolete + H2O in the cytosol. Ribonucleoside-triphosphate reductase (ATP) (flavodoxin), encoded by k79_93_109 or (k79_2869_16 and k79_93_109) or (k79_93_109 and k79_93_110) or (k79_2869_16 and k79_93_109 and k79_93_110).
- GTP + Reduced thioredoxin → DGTP + H2O + Oxidized thioredoxin in the cytosol. Ribonucleoside triphosphate reductase  GTP (EC 1.17.4.2), encoded by k79_4324_69 or k79_93_109 or (k79_93_109 and k79_93_110).
- Flavodoxin (reduced) - obsolete + GTP → DGTP + Flavodoxin (oxidized) - obsolete + H2O in the cytosol. Ribonucleoside-triphosphate reductase (GTP) (flavodoxin), encoded by k79_93_109 or (k79_2869_16 and k79_93_109) or (k79_93_109 and k79_93_110) or (k79_2869_16 and k79_93_109 and k79_93_110).

Genes: k79_1354_1, k79_129_18, k79_93_88, k79_3200_2, k79_158_7, k79_2754_2, k79_3349_5, k79_93_95, k79_1242_12, k79_2470_2, k79_3358_18, k79_86_8, k79_2109_77, k79_1887_2, k79_111_207, k79_1752_60, k79_3200_13, k79_1418_9, k79_3067_2, k79_129_4, k79_1829_1, k79_2132_3, k79_3057_1, k79_3988_3, k79_1403_53, k79_3860_28, k79_94_40, k79_1615_61, k79_2245_1, k79_3200_10, k79_3845_24, k79_77_2, k79_4426_15, k79_111_177, k79_3358_2, k79_1075_3, k79_1991_1, k79_3365_2, k79_3845_22, k79_1075_1, k79_1075_2, k79_93_99, k79_4176_2, k79_610_17, k79_2997_10, k79_129_48, k79_1498_2, k79_1596_20, k79_2997_9, k79_3959_46, k79_86_2, k79_4277_1, k79_606_12, k79_1609_16, k79_1403_75, k79_1752_47, k79_606_44, k79_3370_1, k79_4261_50, k79_111_81, k79_1752_45, k79_2869_46, k79_4324_69, k79_93_109, k79_93_110, k79_2869_16, k79_3506_11, k79_671_24, k79_111_184, k79_2781_3, k79_2040_8

Subsystem: Nucleotide Salvage Pathway